beta-Alanine metabolism in Corallococcus coralloides (strain ATCC 25202 / DSM 2259 / NBRC 100086 / M2)
Subsystem of Path2Models BMID000000141142, a genome-scale metabolic model of Corallococcus coralloides (strain ATCC 25202 / DSM 2259 / NBRC 100086 / M2). It holds 6 reactions and 11 genes.
The model assigns no subsystems; reactions are grouped by the KEGG pathway of their KEGG reaction, so a group may be only a fragment of its pathway. Arrows are two-way because the pipeline did not curate directions.

- H(+) + 5'-S-methyl-5'-thioadenosine + spermine(4+) <=> spermidine(3+) + S-adenosylmethioninaminium in the intracellular. S-adenosylmethioninamine:spermidine 3-aminopropyltransferase (EC 2.5.1.16, 2.5.1.22), encoded by COCOR_01134 or COCOR_05804.
- H2O + acryloyl-CoA(4-) <=> 3-hydroxypropanoyl-CoA(4-) in the intracellular. 3-Hydroxypropionyl-CoA hydro-lyase (EC 4.2.1.116, 4.2.1.17), encoded by COCOR_02168 or COCOR_02198 or COCOR_03099 or COCOR_03377 or COCOR_05339 or COCOR_06057.
- H(+) + diphosphate(3-) + AMP + (R)-pantothenate <=> beta-alanine zwitterion + ATP + (R)-pantoate in the intracellular. (R)-Pantoate:beta-alanine ligase (AMP-forming) (EC 6.3.2.1), encoded by COCOR_06035.
- H(+) + L-aspartate(1-) <=> CO(2) + beta-alanine zwitterion in the intracellular. L-aspartate 1-carboxy-lyase (beta-alanine-forming) (EC 4.1.1.11, 4.1.1.15), encoded by COCOR_07411.
- CoA + 3-oxopropanoate + NAD(+) <=> NADH(2-) + CO(2) + acetyl-CoA(4-) in the intracellular. 3-Oxopropanoate:NAD+ oxidoreductase (decarboxylating, CoA-acetylating) (EC 1.2.1.-, 1.2.1.18, 1.2.1.27), encoded by COCOR_00098.
- CO(2) + acetyl-CoA(4-) + NADPH <=> CoA + 3-oxopropanoate + NADP(+) in the intracellular. 3-Oxopropanoate:NADP+ oxidoreductase (decarboxylating, CoA-acetylating) (EC 1.2.1.-, 1.2.1.18), encoded by COCOR_00098.

Genes: COCOR_01134, COCOR_05804, COCOR_02168, COCOR_02198, COCOR_03099, COCOR_03377, COCOR_05339, COCOR_06057, COCOR_00098, COCOR_06035, COCOR_07411